Cardiolipin Biosynthesis CL(8:0/a-17:0/i-18:0/i-19:0) (SMP0365972)

Organism: Homo sapiens
Category: Metabolite Pathway / Metabolic

Description
Cardiolipin (CL) is an important component of the inner mitochondrial membrane where it constitutes about 20% of the total lipid composition. It is essential for the optimal function of numerous enzymes that are involved in mitochondrial energy metabolism (Wikipedia). Cardiolipin biosynthesis occurs mainly in the mitochondria, but there also exists an alternative synthesis route for CDP-diacylglycerol that takes place in the endoplasmic reticulum. This second route may supplement this pathway. All membrane-localized enzymes are coloured dark green in the image. First, dihydroxyacetone phosphate (or glycerone phosphate) from glycolysis is used by the cytosolic enzyme glycerol-3-phosphate dehydrogenase [NAD(+)] to synthesize sn-glycerol 3-phosphate. Second, the mitochondrial outer membrane enzyme glycerol-3-phosphate acyltransferase esterifies an acyl-group to the sn-1 position of sn-glycerol 3-phosphate to form 1-acyl-sn-glycerol 3-phosphate (lysophosphatidic acid or LPA). Third, the enzyme 1-acyl-sn-glycerol-3-phosphate acyltransferase converts LPA into phosphatidic acid (PA or 1,2-diacyl-sn-glycerol 3-phosphate) by esterifying an acyl-group to the sn-2 position of the glycerol backbone. PA is then transferred to the inner mitochondrial membrane to continue cardiolipin synthesis. Fourth, magnesium-dependent phosphatidate cytidylyltransferase catalyzes the conversion of PA into CDP-diacylglycerol. Fifth, CDP-diacylglycerol--glycerol-3-phosphate 3-phosphatidyltransferase synthesizes phosphatidylglycerophosphate (PGP). Sixth, phosphatidylglycerophosphatase and protein-tyrosine phosphatase dephosphorylates PGP to form phosphatidylglycerol (PG). Last, cardiolipin synthase catalyzes the synthesis of cardiolipin by transferring a phosphatidyl group from a second CDP-diacylglycerol to PG. It requires a divalent metal cation cofactor.

Reactions among these elements
1. Dihydroxyacetone phosphate + NADH => Glycerol 3-phosphate + NAD; catalyst: Glycerol-3-phosphate dehydrogenase [NAD(+)], cytoplasmic (GPD1)
2. Octanoyl-CoA + Glycerol 3-phosphate => Coenzyme A + LysoPA(8:0/0:0); catalyst: Glycerol-3-phosphate acyltransferase (GPAM)
3. LysoPA(8:0/0:0) + Anteisoheptadecanoyl-CoA => Coenzyme A + PA(8:0/a-17:0); catalyst: 1-Acyl-sn-glycerol-3-phosphate acyltransferase epsilon

Proteins
Glycerol-3-phosphate dehydrogenase [NAD(+)], cytoplasmic (GPD1, P21695); 1-Acyl-sn-glycerol-3-phosphate acyltransferase epsilon (AGPAT5, Q9NUQ2); Phosphatidate cytidylyltransferase 2 (CDS2, O95674); CDP-diacylglycerol--glycerol-3-phosphate 3-phosphatidyltransferase, mitochondrial (PGS1, Q32NB8); Phosphatidylglycerophosphatase and protein-tyrosine phosphatase 1 (PTPMT1, Q8WUK0); Cardiolipin synthase (CRLS1, Q9UJA2); Glycerol-3-phosphate acyltransferase

Genes in the diagram
GPAM

Metabolites
Anteisoheptadecanoyl-CoA; CDP-DG(i-18:0/i-19:0); Coenzyme A; Cytidine monophosphate; Cytidine triphosphate; Dihydroxyacetone phosphate; Glycerol 3-phosphate; Hydrogen Ion; LysoPA(8:0/0:0); NAD; NADH; Octanoyl-CoA; PA(8:0/a-17:0); PG(16:0/16:0); Phosphate; Pyrophosphate; Water

References
PMID 16678169, PMID 21173190, PMID 22409430, PMID 18238778, PMID 24549054, PMID 7772607, PMID 14702039, PMID 17974005